Path2Models BMID000000142569: Glycerolipid metabolism
Organism: Streptococcus suis A7
12 reactions and 13 genes.
The model assigns no subsystems; reactions are grouped by the KEGG pathway of their KEGG reaction, so a group may be only a fragment of its pathway. Arrows are two-way because the pipeline did not curate directions.

1. ATP:(R)-glycerate 3-phosphotransferase (MNXR2756_i), EC 2.7.1.31
   H(+) + 3-phospho-D-glycerate + ADP <-> D-glycerate + ATP  (intracellular)
   Genes: SSUA7_1339
   KEGG R01514

2. UDPglucose:1,2-diacylglycerol 3-D-glucosyltransferase (MNXR57071_i), EC 2.4.1.157
   H(+) + UDP + 3-D-Glucosyl-1,2-diacylglycerol <-> UDP-D-glucose(2-) + 1,2-diacyl-sn-glycerol  (intracellular)
   Genes: SSUA7_1212
   KEGG R02689

3. ATP:1,2-diacylglycerol 3-phosphotransferase (MNXR1417_i), EC 2.7.1.107
   H(+) + a 1,2-diacylglycerol-3-phosphate + ADP <-> ATP + 1,2-diacyl-sn-glycerol  (intracellular)
   Genes: SSUA7_1240
   KEGG R02240

4. 1,2-diacyl-sn-glycerol 3-phosphate phosphohydrolase (MNXR4097_i), EC 3.1.3.4, 3.1.3.81
   1,2-diacyl-sn-glycerol + phosphate <-> a 1,2-diacylglycerol-3-phosphate + H2O  (intracellular)
   Genes: SSUA7_1240
   KEGG R02239

5. acyl-CoA:1-acyl-sn-glycerol-3-phosphate 2-O-acyltransferase (MNXR7806_i), EC 2.3.1.51
   a 1,2-diacylglycerol-3-phosphate + CoA <-> 1-acyl-sn-glycerol 3-phosphate + acyl-CoA  (intracellular)
   Genes: SSUA7_0607
   KEGG R02241

6. acyl-CoA:sn-glycerol-3-phosphate 1-O-acyltransferase (MNXR6027_i), EC 2.3.1.15
   CoA + 1-acyl-sn-glycerol 3-phosphate <-> acyl-CoA + sn-glycerol 3-phosphate(2-)  (intracellular)
   Genes: SSUA7_0025 or SSUA7_0706
   KEGG R00851

7. ATP:glycerol 3-phosphotransferase (MNXR2771_i), EC 2.7.1.30
   H(+) + sn-glycerol 3-phosphate(2-) + ADP <-> ATP + alditol  (intracellular)
   Genes: SSUA7_0672
   KEGG R00847

8. glycerol:NAD+ 2-oxidoreductase (MNXR2755_i), EC 1.1.1.1, 1.1.1.14, 1.1.1.287, 1.1.1.6, 1.1.99.22
   H(+) + NADH(2-) + glycerone <-> NAD(+) + alditol  (intracellular)
   Genes: SSUA7_0666
   KEGG R01034

9. glycerol:NADP+ 2-oxidoreductase (glycerone-forming) (MNXR6857_i), EC 1.1.1.-, 1.1.1.156
   H(+) + glycerone + NADPH <-> NADP(+) + alditol  (intracellular)
   Genes: SSUA7_0666
   KEGG R01039

10. sn-glycerol-3-phosphate phosphohydrolase (MNXR2452_i), EC 3.1.3.21
   H2O + sn-glycerol 3-phosphate(2-) <-> alditol + phosphate  (intracellular)
   Genes: SSUA7_0672
   KEGG R00841

11. ATP:glycerone phosphotransferase (MNXR1537_i), EC 2.7.1.29
   H(+) + ADP + glycerone phosphate <-> ATP + glycerone  (intracellular)
   Genes: SSUA7_1775 or SSUA7_1777 or SSUA7_1778
   KEGG R01011

12. Digalactosyl-diacylglycerol galactohydrolase (MNXR36039_i), EC 3.2.1.22
   3-[alpha-D-galactosyl-(1->6)-beta-D-galactosyl]-1,2-diacyl-sn-glycerol + H2O <-> D-galactopyranose + 1,2-diacyl-3-beta-D-galactosyl-sn-glycerol  (intracellular)
   Genes: SSUA7_0164 or SSUA7_1390
   KEGG R04470